1033736.3 (emmamglass/ProbioticsAndWomensHealth): Pyrimidine metabolism
Organism: Brevibacterium senegalense
74 reactions and 61 genes.
The model file names no subsystems; reactions are grouped by the subsystem or pathway that their identifiers have in BiGG, VMH, KEGG or MetaCyc, so a group may be only a fragment of its pathway.
The model names genes by KEGG entries, such as cej:GC089_00705. These are probably homologs, not this organism's own genes.

1. 5'-Nucleotidase (Dcmp) (rxn29952_c), EC 3.1.3.-, 3.1.3.5
   dCMP + H2O => Deoxycytidine + Phosphate  (cytosol)
   Genes: cej:GC089_00705 or bih:BIP78_1623 or blin:BLSMQ_0794 or bri:FDF13_07010 or arth:C3B78_08995

2. Deoxycytidine aminohydrolase (rxn01800_c), EC 3.5.4.14, 3.5.4.5
   H2O + H+ + Deoxycytidine <=> NH3 + Deoxyuridine  (cytosol)
   Genes: sgu:SGLAU_21060

3. ATP:deoxyuridine 5'-phosphotransferase (rxn01518_c), EC 2.7.1.21
   ATP + Deoxyuridine <=> ADP + H+ + dUMP  (cytosol)
   Genes: blin:BLSMQ_1655

4. 5'-Nucleotidase (Dump) (rxn29956_c), EC 3.1.3.5
   dUMP + H2O => Deoxyuridine + Phosphate  (cytosol)
   Genes: cej:GC089_00705 or bih:BIP78_1623 or blin:BLSMQ_0794 or bri:FDF13_07010 or arth:C3B78_08995

5. deoxyuridine:orthophosphate 2-deoxy-D-ribosyltransferase (rxn01799_c), EC 2.4.2.1, 2.4.2.23, 2.4.2.3
   Phosphate + Deoxyuridine <=> Uracil + deoxyribose-1-phosphate  (cytosol)
   Genes: gez:FE251_12525 or bri:FDF13_07250

6. Uracil,Fmnh2:Oxygen Oxidoreductase (Uracil Hydroxylating, Ring-Opening) (rxn16776_c), EC 1.14.99.46
   Uracil + O2 + FMNH2 => (2Z)-3-(carbamoylamino)prop-2-eneperoxoic acid + FMN  (cytosol)
   Genes: vit:ADP71_13330

7. (Z)-3-ureidoacrylate-peracid amidohydrolase (rxn16794_c), EC 3.5.1.-, 3.5.1.110
   H2O + (2Z)-3-(carbamoylamino)prop-2-eneperoxoic acid <=> (2Z)-3-aminoprop-2-eneperoxoic acid + H+ + Carbamate  (cytosol)
   Genes: pts:CUJ90_27810

8. UMP diphosphorylase (rxn29942_c), EC 2.4.2.9
   Uracil + PRPP => PPi + H+ + UMP  (cytosol)
   Genes: blut:EW640_13010 or bri:FDF13_11825

9. Rxnqt-4150 (rxn31059_c), EC 3.1.3.5
   UMP + H2O => Uridine + Phosphate  (cytosol)
   Genes: cej:GC089_00705 or bih:BIP78_1623 or blin:BLSMQ_0794 or bri:FDF13_07010 or arth:C3B78_08995

10. ITP:uridine 5'-phosphotransferase (rxn00715_c), EC 2.7.1.48
   ITP + Uridine <=> IDP + H+ + UMP  (cytosol)
   Genes: blut:EW640_01235 or dva:DAD186_15460

11. ITP:cytidine 5'-phosphotransferase (rxn00707_c), EC 2.7.1.48
   ITP + Cytidine <=> CMP + H+ + IDP  (cytosol)
   Genes: blut:EW640_01235 or dva:DAD186_15460

12. dUTP:uridine 5'-phosphotransferase (rxn01679_c), EC 2.7.1.48
   Uridine + dUTP <=> H+ + UMP + dUDP  (cytosol)
   Genes: blut:EW640_01235 or dva:DAD186_15460

13. dGTP:uridine 5'-phosphotransferase (rxn01370_c), EC 2.7.1.48
   dGTP + Uridine <=> H+ + UMP + dGDP  (cytosol)
   Genes: blut:EW640_01235 or dva:DAD186_15460

14. GTP:uridine 5'-phosphotransferase (rxn38833_c), EC 2.7.1.48
   GTP + Uridine <=> GDP + H+ + UMP  (cytosol)
   Genes: blut:EW640_01235 or dva:DAD186_15460

15. UTP:uridine 5'-phosphotransferase (rxn00712_c), EC 2.7.1.48
   UTP + Uridine <=> UDP + H+ + UMP  (cytosol)
   Genes: blut:EW640_01235 or dva:DAD186_15460

16. dCTP:uridine 5'-phosphotransferase (rxn01674_c), EC 2.7.1.48
   Uridine + dCTP <=> H+ + UMP + dCDP  (cytosol)
   Genes: blut:EW640_01235 or dva:DAD186_15460

17. dTTP:uridine 5'-phosphotransferase (rxn01516_c), EC 2.7.1.48
   Uridine + TTP <=> H+ + UMP + dTDP  (cytosol)
   Genes: blut:EW640_01235 or dva:DAD186_15460

18. ATP:uridine 5'-phosphotransferase (rxn38831_c), EC 2.7.1.48
   ATP + Uridine <=> ADP + H+ + UMP  (cytosol)
   Genes: blut:EW640_01235 or dva:DAD186_15460

19. dATP:uridine 5'-phosphotransferase (rxn01129_c), EC 2.7.1.48
   dATP + Uridine <=> H+ + UMP + dADP  (cytosol)
   Genes: blut:EW640_01235 or dva:DAD186_15460

20. Ump Kinase (rxn32095_c), EC 2.7.4.14, 2.7.4.22, 2.7.4.4
   ATP + H+ + UMP <=> ADP + UDP  (cytosol)
   Genes: bri:FDF13_12965 or bri:FDF13_13670

21. dATP:cytidine 5'-phosphotransferase (rxn01128_c), EC 2.7.1.48
   dATP + Cytidine <=> CMP + H+ + dADP  (cytosol)
   Genes: blut:EW640_01235 or dva:DAD186_15460

22. Thymidylate Kinase (rxn33672_c), EC 2.7.4.12, 2.7.4.13, 2.7.4.9
   ATP + H+ + dTMP <=> dTDP + ADP  (cytosol)
   Genes: now:GBF35_50540 or bri:FDF13_01180 or ahm:TL08_01515

23. dTTP:cytidine 5'-phosphotransferase (rxn01515_c), EC 2.7.1.48
   TTP + Cytidine <=> CMP + H+ + dTDP  (cytosol)
   Genes: blut:EW640_01235 or dva:DAD186_15460

24. Dtdp Phosphotransferase (rxn32898_c), EC 2.7.4.6
   ATP + dTDP <=> ADP + TTP  (cytosol)
   Genes: blin:BLSMQ_1801

25. 2'-Deoxycytidine diphosphate:oxidized-thioredoxin 2'-oxidoreductase (rxn30430_c), EC 1.17.4.1
   CDP + trdrd <=> dCDP + H2O + trdox  (cytosol)
   Genes: jpo:G7058_09485 or bri:FDF13_07435 or mkr:MKOR_38700 or blut:EW640_06555

26. dCTP:cytidine 5'-phosphotransferase (rxn01705_c), EC 2.7.1.48
   dCTP + Cytidine <=> CMP + H+ + dCDP  (cytosol)
   Genes: blut:EW640_01235 or dva:DAD186_15460

27. Cytidylate Kinase (rxn28376_c), EC 2.7.4.14, 2.7.4.25
   ATP + H+ + dCMP <=> ADP + dCDP  (cytosol)
   Genes: bri:FDF13_12965

28. Dcdp Phosphotransferase (rxn32308_c), EC 2.7.4.6
   ATP + dCDP <=> ADP + dCTP  (cytosol)
   Genes: blin:BLSMQ_1801

29. Dctp Deaminase (rxn32567_c), EC 3.5.4.13
   dCTP + H2O + H+ <=> dUTP + NH3  (cytosol)
   Genes: blin:BLSMQ_3666

30. dUTP:cytidine 5'-phosphotransferase (rxn01706_c), EC 2.7.1.48
   dUTP + Cytidine <=> CMP + H+ + dUDP  (cytosol)
   Genes: blut:EW640_01235 or dva:DAD186_15460

31. 2'-Deoxyuridine 5'-diphosphate:oxidized-thioredoxin (rxn30431_c), EC 1.17.4.1
   UDP + trdrd <=> dUDP + H2O + trdox  (cytosol)
   Genes: jpo:G7058_09485 or bri:FDF13_07435 or mkr:MKOR_38700 or blut:EW640_06555

32. ATP:dUMP phosphotransferase (rxn30447_c), EC 2.7.4.4, 2.7.4.9
   ATP + H+ + dUMP <=> ADP + dUDP  (cytosol)
   Genes: now:GBF35_50540 or bri:FDF13_01180 or ahm:TL08_01515

33. Dudp Phosphotransferase (rxn33340_c), EC 2.7.4.6
   ATP + dUDP <=> ADP + dUTP  (cytosol)
   Genes: blin:BLSMQ_1801

34. Dutp Pyrophosphatase (rxn32257_c), EC 3.6.1.19, 3.6.1.23
   H2O + dUTP => PPi + 2 H+ + dUMP  (cytosol)
   Genes: noo:FE634_11305 or bri:FDF13_07665 or cst:CLOST_0588

35. 5,10-Methylenetetrahydrofolate,Nadph:Dump C-Methyltransferase (rxn04464_c), EC 2.1.1.148
   5-10-Methylenetetrahydrofolate + dUMP + FADH2 <=> FAD + Tetrahydrofolate + dTMP  (cytosol)
   Genes: blut:EW640_00465

36. 5'-nucleotidase (dTMP) (rxn29955_c), EC 3.1.3.35, 3.1.3.5
   dTMP + H2O => Thymidine + Phosphate  (cytosol)
   Genes: cej:GC089_00705 or bih:BIP78_1623 or blin:BLSMQ_0794 or bri:FDF13_07010 or arth:C3B78_08995

37. ATP:thymidine 5'-phosphotransferase (rxn01143_c), EC 2.7.1.21
   Thymidine + ATP <=> dTMP + ADP + H+  (cytosol)
   Genes: blin:BLSMQ_1655

38. Thymidine:Phosphate Deoxy-Alpha-D-Ribosyltransferase (rxn01146_c), EC 2.4.2.2, 2.4.2.4
   Phosphate + Thymidine <=> deoxyribose-1-phosphate + Thymine  (cytosol)
   Genes: gez:FE251_12525

39. 5-Methylcytosine aminohydrolase (rxn01025_c), EC 3.5.4.1
   5-Methylcytosine + H2O + H+ <=> Thymine + NH3  (cytosol)
   Genes: serj:SGUI_2533 or dva:DAD186_00670 or sfa:Sfla_2548

40. 5,6-Dihydrothymine:NAD+ oxidoreductase (rxn01027_c), EC 1.3.1.1
   Dihydrothymine + NAD <=> NADH + H+ + Thymine  (cytosol)
   Genes: rhp:LPB142_11560

41. Thioredoxin Reductase (Nadph) (rxn32758_c), EC 1.6.4.5, 1.8.1.9
   trdox + NADPH + H+ <=> trdrd + NADP  (cytosol)
   Genes: nmg:Nmag_0784 or als:DJ013_04245 or goq:ACH46_10195 or req:REQ_25220 or psim:KR76_26690 or hyz:AXW84_19625 or bri:FDF13_08060 or salr:FQU85_11905 or god:GKZ92_03440 or nad:NCTC11293_04798 or sls:SLINC_3662 or bly:A2T55_00645

42. dGTP:cytidine 5'-phosphotransferase (rxn01510_c), EC 2.7.1.48
   dGTP + Cytidine <=> CMP + H+ + dGDP  (cytosol)
   Genes: blut:EW640_01235 or dva:DAD186_15460

43. Cytidine Deaminase (rxn33463_c), EC 3.5.4.5
   H2O + H+ + Cytidine <=> NH3 + Uridine  (cytosol)
   Genes: sgu:SGLAU_21060

44. 5,6-Dihydrouracil:NAD+ oxidoreductase (rxn00719_c), EC 1.3.1.1
   Hydrouracil + NAD <=> NADH + H+ + Uracil  (cytosol)
   Genes: rhp:LPB142_11560

45. Cytidine-5'-Monophosphate Phosphohydrolase (rxn32982_c), EC 3.1.3.5, 3.1.3.91
   CMP + H2O => Cytidine + Phosphate  (cytosol)
   Genes: cej:GC089_00705 or bih:BIP78_1623 or blin:BLSMQ_0794 or bri:FDF13_07010 or arth:C3B78_08995

46. UTP:cytidine 5'-phosphotransferase (rxn00368_c), EC 2.7.1.48
   UTP + Cytidine <=> UDP + CMP + H+  (cytosol)
   Genes: blut:EW640_01235 or dva:DAD186_15460

47. ATP:cytidine 5'-phosphotransferase (rxn00365_c), EC 2.7.1.-, 2.7.1.213, 2.7.1.48
   ATP + Cytidine <=> ADP + CMP + H+  (cytosol)
   Genes: blut:EW640_01235 or dva:DAD186_15460

48. GTP:cytidine 5'-phosphotransferase (rxn00369_c), EC 2.7.1.-, 2.7.1.48
   GTP + Cytidine <=> GDP + CMP + H+  (cytosol)
   Genes: blut:EW640_01235 or dva:DAD186_15460

49. CARBPSYN-RXN (rxn38060_c), EC 6.3.5.5
   H2O + 2 ATP + L-Glutamine + H2CO3 => Carbamoylphosphate + 2 ADP + Phosphate + L-Glutamate + 2 H+  (cytosol)
   Genes: bri:FDF13_11805 or bri:FDF13_11800 or haxi:HAALTHF_04080n

50. ASPCARBTRANS-RXN (rxn35448_c), EC 2.1.3.2
   L-Aspartate + Carbamoylphosphate => Phosphate + H+ + N-Carbamoyl-L-aspartate  (cytosol)
   Genes: bri:FDF13_11820

51. Dihydroorotase (rxn35449_c), EC 3.5.2.3
   N-Carbamoyl-L-aspartate + H+ <=> S-Dihydroorotate + H2O  (cytosol)
   Genes: bly:A2T55_09925

52. (S)-dihydroorotate:quinone oxidoreductase (rxn31423_c), EC 1.3.5.2
   Chinone + S-Dihydroorotate <=> Quinol + Orotate  (cytosol)
   Genes: bri:FDF13_10825

53. OPRT (rxn38243_c), EC 2.4.2.10
   PPi + H+ + Orotidylic acid <=> Orotate + PRPP  (cytosol)
   Genes: bly:A2T55_16425

54. ODCase (rxn38244_c), EC 4.1.1.23
   Orotidylic acid + H+ => CO2 + UMP  (cytosol)
   Genes: bri:FDF13_11795

55. Cytosine aminohydrolase (rxn00717_c), EC 3.5.4.1
   Cytosine + H2O + H+ => NH3 + Uracil  (cytosol)
   Genes: serj:SGUI_2533 or dva:DAD186_00670 or sfa:Sfla_2548

56. Cytidylate Kinase (rxn27766_c), EC 2.7.4.14, 2.7.4.25
   ATP + CMP + H+ <=> ADP + CDP  (cytosol)
   Genes: bri:FDF13_12965

57. ATP:CDP phosphotransferase (rxn32981_c), EC 2.7.4.6
   ATP + CDP <=> ADP + CTP  (cytosol)
   Genes: blin:BLSMQ_1801

58. CTP aminohydrolase (rxn00407_c), EC 3.5.4.13
   H2O + CTP + H+ <=> UTP + NH3  (cytosol)
   Genes: blin:BLSMQ_3666

59. CTP synthase (rxn33242_c), EC 6.3.4.2
   H2O + ATP + L-Glutamine + UTP => ADP + Phosphate + L-Glutamate + CTP + 2 H+  (cytosol)
   Genes: bri:FDF13_13005 or hhm:BN341_18130

60. Ctp Diphosphohydrolase (Diphosphate-Forming) (rxn00367_c), EC 3.6.1.-, 3.6.1.65, 3.6.1.8
   CTP + H2O => PPi + CMP + 2 H+  (cytosol)
   Genes: blut:EW640_06280

61. Utp:Ammonia Ligase (Adp-Forming) (rxn32058_c), EC 6.3.4.2
   ATP + NH3 + UTP => ADP + Phosphate + CTP + 2 H+  (cytosol)
   Genes: bri:FDF13_13005 or hhm:BN341_18130

62. ATP:UDP phosphotransferase (rxn33550_c), EC 2.7.4.6
   ATP + UDP <=> ADP + UTP  (cytosol)
   Genes: blin:BLSMQ_1801

63. Uridine triphosphate pyrophosphohydrolase (rxn00463_c), EC 3.6.1.19, 3.6.1.8
   H2O + UTP => PPi + 2 H+ + UMP  (cytosol)
   Genes: blut:EW640_06280

64. Beta-ureidopropionase (rxn33392_c), EC 3.5.1.6
   3-Ureidopropanoate + H2O + 2 H+ => CO2 + NH3 + beta-Alanine  (cytosol)
   Genes: ltr:EVS81_04565

65. 3-Ureidoisobutyrate amidohydrolase (rxn15490_c), EC 3.5.1.6
   3-Ureidoisobutyrate + H2O + 2 H+ => L-3-Amino-isobutyrate + CO2 + NH3  (cytosol)
   Genes: ltr:EVS81_04565

66. Atp:2'-Deoxy-5-Hydroxymethylcytidine-5'-Diphosphate Phosphotransferase (rxn00107_c), EC 2.7.4.6
   2'-Deoxy-5-hydroxymethylcytidine-5'-diphosphate + ATP <=> 2'-Deoxy-5-hydroxymethylcytidine-5'-triphosphate + ADP  (cytosol)
   Genes: blin:BLSMQ_1801

67. Udpglucose Pyrophosphohydrolase (rxn29978_c), EC 3.6.1.45, 3.6.1.8, 3.6.1.9
   H2O + UDP-glucose => 2 H+ + Glucose-1-phosphate + UMP  (cytosol)
   Genes: blut:EW640_06280

68. P1,P4-Bis(5'-Uridyl)-Tetraphosphate Uridylohydrolase (rxn00714_c), EC 3.6.1.17
   UppppU + H2O => UTP + H+ + UMP  (cytosol)
   Genes: tth:TT_C1859

69. 2',3'-Cyclic UMP 3'-nucleotidohydrolase (rxn19341_c), EC 3.1.4.16
   2',3'-Cyclic UMP + H2O <=> 3'-UMP + H+  (cytosol)
   Genes: bly:A2T55_07680

70. 3'-nucleotidase (3'-UMP) (rxn17767_c), EC 3.1.3.6
   H2O + 3'-UMP => Phosphate + Uridine  (cytosol)
   Genes: bly:A2T55_07680

71. 2',3'-Cyclic CMP 3'-nucleotidohydrolase (rxn19340_c), EC 3.1.4.16
   2',3'-Cyclic CMP + H2O <=> 3'-CMP + H+  (cytosol)
   Genes: bly:A2T55_07680

72. 3'-nucleotidase (3'-cMP) (rxn17766_c), EC 3.1.3.6
   H2O + 3'-CMP => Phosphate + Cytidine  (cytosol)
   Genes: bly:A2T55_07680

73. 3-Hydroxypropionate:Nadp+ Oxidoreductase (rxn16149_c), EC 1.1.1.-, 1.1.1.298
   Hydracrylic acid + NADP <=> NADPH + H+ + 3-Oxopropanoate  (cytosol)
   Genes: jeu:BJP62_17605

74. Ureidoacrylate Amidohydrolase (rxn16826_c), EC 3.5.1.110
   (2Z)-3-(carbamoylamino)prop-2-enoate + H2O => (2Z)-3-aminoprop-2-enoate + H+ + Carbamate  (cytosol)
   Genes: pts:CUJ90_27810

Genes: cej:GC089_00705, bih:BIP78_1623, blin:BLSMQ_0794, bri:FDF13_07010, arth:C3B78_08995, nmg:Nmag_0784, als:DJ013_04245, goq:ACH46_10195, req:REQ_25220, psim:KR76_26690, hyz:AXW84_19625, bri:FDF13_08060, salr:FQU85_11905, god:GKZ92_03440, nad:NCTC11293_04798, sls:SLINC_3662, bly:A2T55_00645, bly:A2T55_09925, blut:EW640_00465, jpo:G7058_09485, bri:FDF13_07435, mkr:MKOR_38700, blut:EW640_06555, bri:FDF13_11805, bri:FDF13_11800, haxi:HAALTHF_04080n, vit:ADP71_13330, now:GBF35_50540, bri:FDF13_01180, ahm:TL08_01515, blin:BLSMQ_1655, blin:BLSMQ_3666, bri:FDF13_11795, serj:SGUI_2533, dva:DAD186_00670, sfa:Sfla_2548, blut:EW640_13010, bri:FDF13_11825, blut:EW640_01235, dva:DAD186_15460, bri:FDF13_12965, bri:FDF13_13670, noo:FE634_11305, bri:FDF13_07665, cst:CLOST_0588, bri:FDF13_11820, sgu:SGLAU_21060, bri:FDF13_13005, hhm:BN341_18130, ltr:EVS81_04565, blin:BLSMQ_1801, bly:A2T55_16425, bri:FDF13_10825, blut:EW640_06280, tth:TT_C1859, bly:A2T55_07680, jeu:BJP62_17605, rhp:LPB142_11560, pts:CUJ90_27810, gez:FE251_12525, bri:FDF13_07250